One subsystem of AGORA2 Escherichia coli O08, a genome-scale metabolic model of Escherichia coli O08, version 2.01: 5 reactions and 9 genes.

- ATP + H+ + Propionate → Propinol adenylate + Diphosphate in the cytosol. Propanoate:CoA ligase (AMP-forming) irreversible, encoded by WP_000078239.1 or C202_RS03990.
- Propinol adenylate + CoA ⇌ AMP + H+ + Propanoyl-CoA in the cytosol. Propinol Adenylate:Coa Ligase (AMP-Forming) Ec:6.2.1.17 Ec:6.2.1.1, encoded by C202_RS03990 or WP_000078239.1.
- ATP + D-glycerate → 3-Phospho-D-glycerate + ADP + H+ in the cytosol. ATP:(R)-Glycerate 3-Phosphotransferase Ec:2.7.1.31, encoded by (C202_RS21595 or WP_001315307.1 or WP_001299416.1) or (WP_000789751.1 or C202_RS12570 or C202_RS16345).
- Isocitrate + NADP+ ⇌ oxalatosuccinate(3-) + H+ + NADPH in the cytosol. Isocitrate:NADP+ Oxidoreductase (Decarboxylating) Ec:1.1.1.42, encoded by C202_RS18680.
- oxalatosuccinate(3-) + H+ → 2-Oxoglutarate + CO2 in the cytosol. Oxalosuccinate:NADP+ Oxidoreductase (Decarboxylating) Ec:1.1.1.42, encoded by C202_RS18680.

Subsystem: Unassigned